AGORA2 Staphylococcus aureus 04 02981: Cholesterol metabolism
Organism: Staphylococcus aureus 04 02981
6 reactions and 5 genes.

- Dimethylallyl diphosphate + Isopentenyl diphosphate -> Geranyl diphosphate + Diphosphate in the cytosol. Dimethylallyltranstransferase (EC 2.5.1.1), encoded by unknown genes and SA2981_RS07835 and unknown gene. Rhea 22411; KEGG R01658; MetaNetX MNXR97512.
- Geranyl diphosphate + Isopentenyl diphosphate -> Farnesyl diphosphate + Diphosphate in the cytosol. Geranyltranstransferase (EC 2.5.1.10), encoded by SA2981_RS07835 and unknown genes. Rhea 19364; KEGG R02003; MetaNetX MNXR99634.
- 2 Farnesyl diphosphate -> Dehydrosqualene + 2 Diphosphate in the cytosol. farnesyl-diphosphate:farnesyl-diphosphate farnesyltransferase (4,4-diapophytoene forming), encoded by SA2981_RS13500. MetaNetX MNXR67183.
- Farnesyl diphosphate + Isopentenyl diphosphate -> 2-trans,6-trans,10-trans-geranylgeranyl diphosphate(3-) + Diphosphate in the cytosol. Farnesyltranstransferase (EC 2.5.1.29), encoded by SA2981_RS07540 or SA2981_RS07550. MetaNetX MNXR55435.
- Farnesyl diphosphate + Isopentenyl diphosphate -> Diphosphate + trans,trans,cis-Geranylgeranyl diphosphate in the cytosol. Farnesyltranstransferase (Trans, Trans, Cis-Geranylgeranyl Diphosphate-Generating) (EC 2.5.1.-), encoded by SA2981_RS06425. MetaNetX MNXR99666.
- Coenzyme A + (R)-mevalonate + 2 Nicotinamide adenine dinucleotide phosphate <-> 2 proton + Hydroxymethylglutaryl-CoA + 2 Nicotinamide adenine dinucleotide phosphate - reduced in the cytosol. (R)-Mevalonate:NADP+ Oxidoreductase (Coa Acylating) (EC 1.1.1.34), no gene assigned. MetaNetX MNXR2981.